Histidine metabolism in Lacticaseibacillus paracasei subsp. paracasei ATCC 25302 = DSM 5622 = JCM 8130
Subsystem of Lactobacillus paracasei subsp. paracasei DSM 5622 (Tjmoutinho/Lactobacillus), a genome-scale metabolic model of Lacticaseibacillus paracasei subsp. paracasei ATCC 25302 = DSM 5622 = JCM 8130. It holds 15 reactions and 15 genes.
The model file names no subsystems; reactions are grouped by the subsystem or pathway that their identifiers have in BiGG, VMH, KEGG or MetaCyc, so a group may be only a fragment of its pathway.

1. 5-Amino-2-oxopentanoate:2-oxoglutarate aminotransferase (rxn02320_c), EC 2.6.1.9
   2-Oxoglutarate + L-histidinol-phosphate ⇌ L-Glutamate + imidazole acetol-phosphate  (cytosol)
   Genes: 1423829_._3_._peg_._1156 or 1423829_._3_._peg_._1166

2. N-Formyl-L-glutamate amidohydrolase (rxn00375_c), EC 3.5.1.68
   H2O + N-Formyl-L-glutamate ⇌ L-Glutamate + Formate  (cytosol)
   Genes: 1423829_._3_._peg_._278

3. N-Formimino-L-glutamate formiminohydrolase (rxn01639_c), EC 3.5.3.8
   L-Glutamate + Formamide → H2O + N-Formimino-L-glutamate  (cytosol)
   Genes: 1423829_._3_._peg_._80

4. 5-Formiminotetrahydrofolate:L-glutamate N-formiminotransferase (rxn01641_c), EC 2.1.2.5
   L-Glutamate + 5-Formiminotetrahydrofolate ⇌ Tetrahydrofolate + N-Formimino-L-glutamate  (cytosol)
   Genes: 1423829_._3_._peg_._203

5. N-Formyl-L-aspartate amidohydrolase (rxn00376_c), EC 3.5.1.15, 3.5.1.8
   H2O + N-Formyl-L-aspartate ⇌ L-Aspartate + Formate  (cytosol)
   Genes: 1423829_._3_._peg_._2156

6. 1-(5-phospho-D-ribosyl)-ATP:diphosphate phospho-alpha-D-ribosyl-transferase (rxn00789_c), EC 2.4.2.17
   ATP + PRPP → PPi + H+ + Phosphoribosyl-ATP  (cytosol)
   Genes: 1423829_._3_._peg_._1157

7. Phosphoribosyl-ATP pyrophosphohydrolase (rxn02834_c), EC 3.6.1.31
   H2O + Phosphoribosyl-ATP → PPi + 2 H+ + Phosphoribosyl-AMP  (cytosol)
   Genes: 1423829_._3_._peg_._1164 and 1423829_._3_._peg_._1165

8. 1-(5-phospho-D-ribosyl)-AMP 1,6-hydrolase (rxn02835_c), EC 3.5.4.19
   H2O + Phosphoribosyl-AMP ⇌ phosphoribosylformiminoaicar-phosphate  (cytosol)
   Genes: 1423829_._3_._peg_._1164 and 1423829_._3_._peg_._1165

9. N-(5'-Phospho-D-ribosylformimino)-5-amino-1- (5''-phospho-D-ribosyl)-4-imidazolecarboxamide ketol-isomerase (rxn03175_c), EC 5.3.1.16
   H+ + phosphoribosylformiminoaicar-phosphate ⇌ phosphoribulosylformimino-AICAR-phosphate  (cytosol)
   Genes: 1423829_._3_._peg_._1162

10. Imidazole-glycerol-3-phosphate synthase (rxn03135_c), EC 2.4.2.-, 4.1.3.-, 4.3.2.10
   L-Glutamine + phosphoribulosylformimino-AICAR-phosphate → L-Glutamate + 2 H+ + D-erythro-imidazol-glycerol-phosphate + AICAR  (cytosol)
   Genes: 1423829_._3_._peg_._1163

11. D-erythro-1-(Imidazol-4-yl)glycerol 3-phosphate hydro-lyase (rxn02473_c), EC 4.2.1.19
   D-erythro-imidazol-glycerol-phosphate → H2O + imidazole acetol-phosphate  (cytosol)
   Genes: 1423829_._3_._peg_._1160

12. L-Histidinol-phosphate phosphohydrolase (rxn02160_c), EC 3.1.3.15
   H2O + L-histidinol-phosphate → Phosphate + L-Histidinol  (cytosol)
   Genes: 1423829_._3_._peg_._861

13. L-Histidinol:NAD+ oxidoreductase (rxn02159_c), EC 1.1.1.23
   NAD + L-Histidinol ⇌ NADH + H+ + L-Histidinal  (cytosol)
   Genes: 1423829_._3_._peg_._1159 or 1423829_._3_._peg_._1159

14. L-Histidinal:NAD+ oxidoreductase (rxn00863_c), EC 1.1.1.23
   H2O + NAD + L-Histidinal → NADH + 2 H+ + L-Histidine  (cytosol)
   Genes: 1423829_._3_._peg_._1159 or 1423829_._3_._peg_._1159

15. beta-Alanyl-N(pai)-methyl-L-histidine hydrolase (rxn02353_c), EC 3.4.13.20, 3.4.13.5
   H2O + Anserine ⇌ beta-Alanine + 1-Methylhistidine  (cytosol)
   Genes: 1423829_._3_._peg_._2668